Pathway: D-Amino acid metabolism - Psychrobacter sp. AntiMn-1
KEGG pathway psya00470
Organism: Psychrobacter sp. AntiMn-1 (Prokaryotes > Bacteria > other Gammaproteobacteria > Psychrobacter)
Projected from a reference pathway through KEGG orthologs, so not all of it need apply to this organism.
Class: Metabolism > Metabolism of other amino acids

Reactions
* L-Alanine <=> D-Alanine (R00401, EC 5.1.1.1). Catalysed by alanine racemase: AOT82_534.
* D-Alanine => D-Alanyl-D-alanine. ATP + 2 D-Alanine <=> ADP + Orthophosphate + D-Alanyl-D-alanine (R01150, EC 6.3.2.4). Catalysed by D-alanine-D-alanine ligase: AOT82_2358.
* D-Glutamate => UDP-N-acetylmuramoyl-L-alanyl-D-glutamate. ATP + UDP-N-acetylmuramoyl-L-alanine + D-Glutamate <=> ADP + Orthophosphate + UDP-N-acetylmuramoyl-L-alanyl-D-glutamate (R02783, EC 6.3.2.9). Catalysed by UDP-N-acetylmuramoylalanine--D-glutamate ligase: AOT82_1995.
* L-Glutamate <=> D-Glutamate (R00260, EC 5.1.1.3). Catalysed by glutamate racemase: AOT82_2107.
* D-Phenylalanine => Phenylpyruvate. D-Phenylalanine + H2O + Quinone <=> Phenylpyruvate + Ammonia + Hydroquinone (R01374, EC 1.4.5.1). Catalysed by D-amino-acid dehydrogenase: AOT82_1615.
* LL-2,6-Diaminoheptanedioate <=> meso-2,6-Diaminoheptanedioate (R02735, EC 5.1.1.7). Catalysed by diaminopimelate epimerase: AOT82_1546.
* meso-2,6-Diaminoheptanedioate => L-Lysine. meso-2,6-Diaminoheptanedioate <=> L-Lysine + CO2 (R00451, EC 4.1.1.20). Catalysed by diaminopimelate decarboxylase: AOT82_1547.
